One subsystem of Path2Models BMID000000142402, a genome-scale metabolic model of Pseudomonas putida (strain BIRD-1): 36 reactions and 49 genes.
The model assigns no subsystems; reactions are grouped by the KEGG pathway of their KEGG reaction, so a group may be only a fragment of its pathway. Arrows are two-way because the pipeline did not curate directions.

- 2-oxoglutarate + L-2,4-diazaniumylbutyrate <=> L-aspartate 4-semialdehyde + L-glutamate in the intracellular. L-2,4-diaminobutyrate:2-oxoglutarate 4-aminotransferase (EC 2.6.1.-, 2.6.1.76), encoded by PPUBIRD1_1626.
- H(+) + 4-phosphonato-L-aspartic acid(2-) + NADPH <=> L-aspartate 4-semialdehyde + NADP(+) + phosphate in the intracellular. L-Aspartate-4-semialdehyde:NADP+ oxidoreductase (phosphorylating) (EC 1.2.1.11), encoded by PPUBIRD1_3679.
- H(+) + NADH(2-) + L-aspartate 4-semialdehyde <=> L-homoserine zwitterion + NAD(+) in the intracellular. L-Homoserine:NAD+ oxidoreductase (EC 1.1.1.3), encoded by PPUBIRD1_0707 or PPUBIRD1_4089.
- H(+) + O-phosphonato-L-homoserine(2-) + ADP <=> ATP + L-homoserine zwitterion in the intracellular. ATP:L-homoserine O-phosphotransferase (EC 2.7.1.39), encoded by PPUBIRD1_0149.
- H(+) + L-aspartate 4-semialdehyde + NADPH <=> L-homoserine zwitterion + NADP(+) in the intracellular. L-homoserine:NADP+ oxidoreductase (EC 1.1.1.3), encoded by PPUBIRD1_0707 or PPUBIRD1_4089.
- H2O + betaine aldehyde + NADP(+) <=> 2 H(+) + betaine + NADPH in the intracellular. p-Cumic alcohol:NADP+ oxidoreductase (EC 1.2.1.8), encoded by PPUBIRD1_4852.
- H2O + betaine aldehyde + NAD(+) <=> 2 H(+) + NADH(2-) + betaine in the intracellular. p-cumic alcohol:NAD+ oxidoreductase (EC 1.2.1.3, 1.2.1.8), encoded by PPUBIRD1_4852.
- homocysteine zwitterion + betaine <=> N,N-dimethylglycine zwitterion + L-methionine zwitterion in the intracellular. Trimethylaminoacetate:L-homosysteine S-methyltransferase (EC 2.1.1.5), encoded by PPUBIRD1_2975 or PPUBIRD1_3310 or PPUBIRD1_4334.
- H(+) + NADH(2-) + 3-phospho-hydroxypyruvate <=> 3-phospho-D-glycerate + NAD(+) in the intracellular. 3-Phospho-D-glycerate:NAD+ 2-oxidoreductase (EC 1.1.1.95), encoded by PPUBIRD1_3152 or PPUBIRD1_4946.
- 3-phospho-D-glycerate <=> 2-phospho-D-glycerate in the intracellular. 2-Phospho-D-glycerate 2,3-phosphomutase (EC 5.4.2.1, 5.4.2.4), encoded by PPUBIRD1_4844.
- H(+) + 3-phospho-D-glycerate + ADP <=> D-glycerate + ATP in the intracellular. ATP:(R)-glycerate 3-phosphotransferase (EC 2.7.1.31), encoded by PPUBIRD1_2558.
- H(+) + NADH(2-) + 3-hydroxypyruvate <=> D-glycerate + NAD(+) in the intracellular. D-Glycerate:NAD+ 2-oxidoreductase (EC 1.1.1.26, 1.1.1.29, 1.1.1.79, 1.1.1.81), encoded by PPUBIRD1_1556.
- H(+) + 3-hydroxypyruvate + NADPH <=> D-glycerate + NADP(+) in the intracellular. D-Glycerate:NADP+ 2-oxidoreductase (EC 1.1.1.79, 1.1.1.81, 1.1.1.92), encoded by PPUBIRD1_1556.
- H(+) + betaine aldehyde + NADPH <=> NADP(+) + choline in the intracellular. R08558 (EC 1.1.1.-, 1.1.1.1), encoded by PPUBIRD1_0085 or PPUBIRD1_4853.
- choline + an oxidized electron acceptor <=> AH2 + betaine aldehyde in the intracellular. choline:acceptor 1-oxidoreductase (EC 1.1.99.1), encoded by PPUBIRD1_0085 or PPUBIRD1_4853.
- H(+) + NADH(2-) + betaine aldehyde <=> NAD(+) + choline in the intracellular. R08557 (EC 1.1.1.-, 1.1.1.1, 1.1.99.1), encoded by PPUBIRD1_0085 or PPUBIRD1_4853.
- H(+) + NADH(2-) + lipoylprotein <=> dihydrolipoylprotein + NAD(+) in the intracellular. dihydrolipoylprotein:NAD+ oxidoreductase (EC 1.8.1.4), encoded by PPUBIRD1_0036 or PPUBIRD1_1438 or PPUBIRD1_1665.
- NH4(+) + dihydrolipoylprotein + (6R)-5,10-methylenetetrahydrofolate <=> (6S)-5,6,7,8-tetrahydrofolate + S(8)-aminomethyldihydrolipoylprotein in the intracellular. S-aminomethyldihydrolipoylprotein:(6S)-tetrahydrofolate aminomethyltransferase (ammonia-forming) (EC 2.1.2.10), encoded by PPUBIRD1_1036 or PPUBIRD1_4989 or PPUBIRD1_0353 or PPUBIRD1_0711.
- CO(2) + S(8)-aminomethyldihydrolipoylprotein <=> glycine + lipoylprotein in the intracellular. glycine:lipoylprotein oxidoreductase (decarboxylating and acceptor-aminomethylating) (EC 1.4.4.2), encoded by PPUBIRD1_1038 or PPUBIRD1_4987.
- glycine + acetaldehyde <=> L-allothreonine zwitterion in the intracellular. L-Allothreonine acetaldehyde-lyase (EC 4.1.2.48, 4.1.2.49, 4.1.2.5), encoded by PPUBIRD1_0351.
- H2O + sarcosine + dioxygen <=> hydrogen peroxide + glycine + formaldehyde in the intracellular. sarcosine:oxygen oxidoreductase (demethylating) (EC 1.5.3.1), encoded by PPUBIRD1_0354 or PPUBIRD1_0355 or PPUBIRD1_0356 or PPUBIRD1_0357.
- H2O + Electron-transferring flavoprotein + sarcosine <=> a reduced electron-transfer flavoprotein + glycine + formaldehyde in the intracellular. sarcosine:electron-transfer flavoprotein oxidoreductase (demethylating) (EC 1.5.8.3), encoded by PPUBIRD1_0354 or PPUBIRD1_0355 or PPUBIRD1_0356 or PPUBIRD1_0357.
- (6R)-5,10-methylenetetrahydrofolate + H2O + glycine <=> L-serine + (6S)-5,6,7,8-tetrahydrofolate in the intracellular. 5,10-Methylenetetrahydrofolate:glycine hydroxymethyltransferase (EC 2.1.2.1), encoded by PPUBIRD1_0353 or PPUBIRD1_0711 or PPUBIRD1_1036 or PPUBIRD1_4989.
- H2O + O-phospho-L-serine <=> L-serine + phosphate in the intracellular. O-phospho-L-serine phosphohydrolase (EC 3.1.3.2, 3.1.3.26, 3.1.3.3, 3.1.3.8), encoded by PPUBIRD1_4696.
- NH4(+) + pyruvate <=> L-serine in the intracellular. L-serine ammonia-lyase (EC 4.2.1.13, 4.3.1.15, 4.3.1.17, 4.3.1.19), encoded by PPUBIRD1_0326 or PPUBIRD1_1037 or PPUBIRD1_2588 or PPUBIRD1_2345 or PPUBIRD1_2547 or PPUBIRD1_4940.
- H(+) + CMP + 3-sn-phosphatidyl-L-serine <=> a CDP-diacylglycerol + L-serine in the intracellular. CDP-diacylglycerol:L-serine 3-phosphatidyltransferase (EC 2.7.8.8), encoded by PPUBIRD1_0776 or PPUBIRD1_2064 or PPUBIRD1_4377.
- H2O + D-glyceraldehyde 3-phosphate + L-tryptophan zwitterion <=> L-serine + (1S,2R)-1-C-(indol-3-yl)glycerol 3-phosphate(2-) in the intracellular. L-serine hydro-lyase [adding 1-C-(indol-3-yl)glycerol 3-phosphate; L-tryptophan and glyceraldehyde-3-phosphate-forming] (EC 4.2.1.20), encoded by PPUBIRD1_0110 or PPUBIRD1_0111.
- L-serine + glyoxylate <=> glycine + 3-hydroxypyruvate in the intracellular. L-Serine:glyoxylate aminotransferase (EC 2.6.1.45), encoded by PPUBIRD1_0353 or PPUBIRD1_0711.
- glycine + acetaldehyde <=> L-threonine zwitterion in the intracellular. L-threonine acetaldehyde-lyase (glycine-forming) (EC 4.1.2.48, 4.1.2.5), encoded by PPUBIRD1_0351.
- NH4(+) + 2-oxobutanoate <=> L-threonine zwitterion in the intracellular. L-threonine ammonia-lyase (2-oxobutanoate-forming) (EC 4.3.1.19), encoded by PPUBIRD1_2345 or PPUBIRD1_2547 or PPUBIRD1_4940.
- O-phosphonato-L-homoserine(2-) + H2O <=> L-threonine zwitterion + phosphate in the intracellular. O-phospho-L-homoserine phosphate-lyase (adding water;L-threonine-forming) (EC 4.2.3.1, 4.2.99.2), encoded by PPUBIRD1_0705 or PPUBIRD1_4088.
- 2-oxoglutarate + O-phospho-L-serine <=> 3-phospho-hydroxypyruvate + L-glutamate in the intracellular. 3-Phosphoserine:2-oxoglutarate aminotransferase (EC 2.6.1.52), encoded by PPUBIRD1_3845.
- ATP + L-aspartate(1-) <=> 4-phosphonato-L-aspartic acid(2-) + ADP in the intracellular. ATP:L-aspartate 4-phosphotransferase (EC 2.7.2.4), encoded by PPUBIRD1_1430.
- NH4(+) + pyruvate <=> D-serine zwitterion in the intracellular. D-serine ammonia-lyase (EC 4.3.1.18), encoded by PPUBIRD1_2990.
- NH4(+) + hydrogen peroxide + methylglyoxal <=> ammonioacetone + H2O + dioxygen in the intracellular. aminoacetone:oxygen oxidoreductase(deaminating) (EC 1.4.3.21, 1.4.3.4), encoded by PPUBIRD1_4769.
- H2O + creatine zwitterion <=> urea + sarcosine in the intracellular. Creatine amidinohydrolase (EC 3.5.3.3), encoded by PPUBIRD1_2061.

Subsystem: Glycine, serine and threonine metabolism